One subsystem of AGORA2 Klebsiella pneumoniae subsp pneumoniae ST258 K28BO, a genome-scale metabolic model of Klebsiella pneumoniae subsp pneumoniae ST258 K28BO, version 2.01: 4 reactions and 6 genes.
Reactions are grouped by the subsystem they have in other AGORA2 strains.

1. Adenine Phosphoribosyltransferase, EC 2.4.2.7, 2.4.2.8
   Adenine + 5-Phospho-alpha-D-ribose 1-diphosphate → AMP + Diphosphate  (cytoplasm)
   Genes: BN427_RS03835 or WP_002892145.1

2. Guanine Phosphoribosyltransferase, EC 2.4.2.22, 2.4.2.7, 2.4.2.8
   Guanine + 5-Phospho-alpha-D-ribose 1-diphosphate → GMP + Diphosphate  (cytoplasm)
   Genes: BN427_RS00985 or BN427_RS06260

3. Hypoxanthine Phosphoribosyltransferase (Hypoxanthine), EC 2.4.2.8
   Hypoxanthine + 5-Phospho-alpha-D-ribose 1-diphosphate → IMP + Diphosphate  (cytoplasm)
   Genes: BN427_RS00985

4. uracil phosphoribosyltransferase, EC 2.4.2.9
   5-Phospho-alpha-D-ribose 1-diphosphate + uracil → Diphosphate + UMP  (cytoplasm)
   Genes: unknown gene and (WP_002913827.1 or BN427_RS11310)

Genes: BN427_RS03835, WP_002892145.1, BN427_RS00985, BN427_RS06260, WP_002913827.1, BN427_RS11310

Subsystem: Nucleotide salvage pathway